One subsystem of Model Exported from COBRA Toolbox (emilpaulitz/PCM), a genome-scale metabolic model of an organism or community that the file does not name: 3 reactions and 1 gene.

1. ATP:CMP phosphotransferase, EC 2.7.4.14, 2.7.4.25
   Adenosine 5-triphosphate + Cytidine 5-monophosphate + 0.447296 prot_standard => Adenosine 5-diphosphate + CDP  (chloroplast)
   Rhea 11600, 11601; KEGG R00512; MetaNetX MNXR190870
   Note: Imported from aragem model, gpr from Uniprot

2. ATP:CMP phosphotransferase (reversible), EC 2.7.4.14, 2.7.4.25
   Adenosine 5-diphosphate + CDP + 0.447296 prot_standard => Adenosine 5-triphosphate + Cytidine 5-monophosphate  (chloroplast)
   Rhea 11600, 11601; KEGG R00512; MetaNetX MNXR190870
   Note: Imported from aragem model, gpr from Uniprot

3. ATP:CDP phosphotransferase, EC 2.7.4.6
   Adenosine 5-triphosphate + CDP + 0.00284732 prot_G01439 => Adenosine 5-diphosphate + Cytidine triphosphate  (chloroplast)
   Genes: ATws_4_5G61690
   Rhea 25237, 25238; KEGG R00570; MetaNetX MNXR188503

Subsystem: MetaCyc:CMP phosphorylation